Cardiolipin Biosynthesis CL(a-13:0/19:0/22:0/22:0) (SMP0245363)

Organism: Homo sapiens
Category: Metabolite Pathway / Metabolic

Summary
Cardiolipin (CL) is an important component of the inner mitochondrial membrane where it constitutes about 20% of the total lipid composition. It is essential for the optimal function of numerous enzymes that are involved in mitochondrial energy metabolism (Wikipedia). Cardiolipin biosynthesis occurs mainly in the mitochondria, but there also exists an alternative synthesis route for CDP-diacylglycerol that takes place in the endoplasmic reticulum. This second route may supplement this pathway. All membrane-localized enzymes are coloured dark green in the image. First, dihydroxyacetone phosphate (or glycerone phosphate) from glycolysis is used by the cytosolic enzyme glycerol-3-phosphate dehydrogenase [NAD(+)] to synthesize sn-glycerol 3-phosphate. Second, the mitochondrial outer membrane enzyme glycerol-3-phosphate acyltransferase esterifies an acyl-group to the sn-1 position of sn-glycerol 3-phosphate to form 1-acyl-sn-glycerol 3-phosphate (lysophosphatidic acid or LPA). Third, the enzyme 1-acyl-sn-glycerol-3-phosphate acyltransferase converts LPA into phosphatidic acid (PA or 1,2-diacyl-sn-glycerol 3-phosphate) by esterifying an acyl-group to the sn-2 position of the glycerol backbone. PA is then transferred to the inner mitochondrial membrane to continue cardiolipin synthesis. Fourth, magnesium-dependent phosphatidate cytidylyltransferase catalyzes the conversion of PA into CDP-diacylglycerol. Fifth, CDP-diacylglycerol--glycerol-3-phosphate 3-phosphatidyltransferase synthesizes phosphatidylglycerophosphate (PGP). Sixth, phosphatidylglycerophosphatase and protein-tyrosine phosphatase dephosphorylates PGP to form phosphatidylglycerol (PG). Last, cardiolipin synthase catalyzes the synthesis of cardiolipin by transferring a phosphatidyl group from a second CDP-diacylglycerol to PG. It requires a divalent metal cation cofactor.

Reactions among these elements
1. Dihydroxyacetone phosphate + NADH => Glycerol 3-phosphate + NAD; enzyme: Glycerol-3-phosphate dehydrogenase [NAD(+)], cytoplasmic (GPD1)
2. Anteisotridecanoyl-CoA + Glycerol 3-phosphate => Coenzyme A + LysoPA(a-13:0/0:0); enzyme: Glycerol-3-phosphate acyltransferase (GPAM)

Proteins
Glycerol-3-phosphate dehydrogenase [NAD(+)], cytoplasmic (GPD1, P21695); 1-Acyl-sn-glycerol-3-phosphate acyltransferase epsilon (AGPAT5, Q9NUQ2); Phosphatidate cytidylyltransferase 2 (CDS2, O95674); CDP-diacylglycerol--glycerol-3-phosphate 3-phosphatidyltransferase, mitochondrial (PGS1, Q32NB8); Phosphatidylglycerophosphatase and protein-tyrosine phosphatase 1 (PTPMT1, Q8WUK0); Cardiolipin synthase (CRLS1, Q9UJA2); Glycerol-3-phosphate acyltransferase

Genes in the diagram
GPAM

Metabolites
Anteisotridecanoyl-CoA; CDP-DG(22:0/22:0); Coenzyme A; Cytidine monophosphate; Cytidine triphosphate; Dihydroxyacetone phosphate; Glycerol 3-phosphate; Hydrogen Ion; LysoPA(a-13:0/0:0); NAD; NADH; Nonadecanoyl-CoA; PG(16:0/16:0); Phosphate; Pyrophosphate; Water

References
PMID 16678169, PMID 21173190, PMID 22409430, PMID 18238778, PMID 16460752, PMID 24549054, PMID 7772607, PMID 14702039, PMID 17974005